bin.2 (chinnyy/Gapseq_sponge_MAGs): nucleoside and nucleotide degradation (archaea)
Organism: an organism or community that the file does not name
11 reactions and 2 genes.

- Phosphate + Adenosine <-> Adenine + Ribose 1-phosphate in the cytosol. Adenosine:phosphate alpha-D-ribosyltransferase (EC 2.4.2.1), encoded by contig_16_1722479_1721841. KEGG R01561; MetaNetX MNXR103343.
- Phosphate + Deoxyadenosine <-> Adenine + deoxyribose-1-phosphate in the cytosol. Deoxyadenosine:orthophosphate ribosyltransferase (EC 2.4.2.1), encoded by contig_16_1722479_1721841. KEGG R02557; MetaNetX MNXR103344.
- Phosphate + Deoxyguanosine <-> Guanine + deoxyribose-1-phosphate in the cytosol. Deoxyguanosine:orthophosphate ribosyltransferase (EC 2.4.2.1), encoded by contig_16_1722479_1721841 or contig_16_439492_440583. KEGG R01969; MetaNetX MNXR103346.
- Phosphate + Guanosine <-> Ribose 1-phosphate + Guanine in the cytosol. guanosine:phosphate alpha-D-ribosyltransferase (EC 2.4.2.1), encoded by contig_16_1722479_1721841. KEGG R02147; MetaNetX MNXR103345.
- Phosphate + Inosine <-> Ribose 1-phosphate + HYXN in the cytosol. inosine:phosphate alpha-D-ribosyltransferase (EC 2.4.2.1), encoded by contig_16_1722479_1721841. KEGG R01863; MetaNetX MNXR103347.
- Phosphate + Deoxyinosine <-> HYXN + deoxyribose-1-phosphate in the cytosol. Deoxyinosine:orthophosphate ribosyltransferase (EC 2.4.2.1), encoded by contig_16_1722479_1721841 or contig_16_439492_440583. KEGG R02748; MetaNetX MNXR103348.
- Phosphate + Deoxyuridine <-> Uracil + deoxyribose-1-phosphate in the cytosol. deoxyuridine:orthophosphate 2-deoxy-D-ribosyltransferase (EC 2.4.2.1), encoded by contig_16_1722479_1721841 or contig_16_439492_440583. KEGG R02484; MetaNetX MNXR97818.
- Phosphate + Nebularine <-> Ribose 1-phosphate + Purine in the cytosol. purine-nucleoside:phosphate ribosyltransferase (EC 2.4.2.1), encoded by contig_16_1722479_1721841. KEGG R08368; MetaNetX MNXR103350.
- Phosphate + N-Ribosylnicotinamide -> H+ + Ribose 1-phosphate + Nicotinamide in the cytosol. N-Ribosylnicotinamide:orthophosphate ribosyltransferase (EC 2.4.2.1), encoded by contig_16_1722479_1721841. KEGG R02294; MetaNetX MNXR103048.
- Phosphate + Nicotinate D-ribonucleoside -> H+ + Ribose 1-phosphate + Niacin in the cytosol. Nicotinate D-ribonucleoside:orthophosphate ribosyltransferase (EC 2.4.2.1), encoded by contig_16_1722479_1721841. KEGG R02295; MetaNetX MNXR102011.
- Phosphate + Xanthosine -> Ribose 1-phosphate + XAN in the cytosol. Xanthosine:orthophosphate ribosyltransferase (EC 2.4.2.1), encoded by contig_16_1722479_1721841. KEGG R02297; MetaNetX MNXR103349.